Glucosinolate biosynthesis in Geobacter sp. (strain FRC-32)
Subsystem of Path2Models BMID000000141124, a genome-scale metabolic model of Geobacter sp. (strain FRC-32). It holds 3 reactions and 1 gene.
The model assigns no subsystems; reactions are grouped by the KEGG pathway of their KEGG reaction, so a group may be only a fragment of its pathway. Arrows are two-way because the pipeline did not curate directions.

reaction | equation | compartment | EC | gene rule | PMID
MNXR32586_i: L-Valine:2-oxoglutarate aminotransferase | 3-methyl-2-oxobutanoate + L-glutamate <-> L-valine zwitterion + 2-oxoglutarate | intracellular | 2.6.1.42, 2.6.1.6 | Geob_0794 | -
MNXR31743_i: L-Isoleucine:2-oxoglutarate aminotransferase | 2-oxoglutarate + L-isoleucine zwitterion <-> (S)-3-methyl-2-oxovalerate + L-glutamate | intracellular | 2.6.1.42, 2.6.1.67 | Geob_0794 | -
MNXR31792_i: L-Leucine:2-oxoglutarate aminotransferase | 4-methyl-2-oxopentanoate + L-glutamate <-> L-leucine zwitterion + 2-oxoglutarate | intracellular | 2.6.1.42, 2.6.1.6, 2.6.1.67 | Geob_0794 | -